One subsystem of filtered-Reactions.tbl (DriesClose/Validation-PaRMMoSaHN), a genome-scale metabolic model of an organism or community that the file does not name: 3 reactions and 3 genes.

1. Isopentenyl-diphosphate delta3-delta2-isomerase, EC 5.3.3.2
   Isopentenyldiphosphate <=> DMAPP  (cytosol)
   Genes: EABAIN_02240
   KEGG R01123; MetaNetX MNXR100796

2. 1-Deoxy-D-xylulose-5-phosphate pyruvate-lyase (carboxylating), EC 2.2.1.7, 4.1.3.37
   H+ + Pyruvate + Glyceraldehyde3-phosphate => CO2 + 1-deoxy-D-xylulose5-phosphate  (cytosol)
   Genes: EABAIN_07625 or EABAIN_09025
   KEGG R05636; MetaNetX MNXR97831

3. Isopentenyl phosphate isomerase, EC 5.3.3.2
   Isopentenyl phosphate <=> DMAP  (cytosol)
   Genes: EABAIN_02240

Genes: EABAIN_02240, EABAIN_07625, EABAIN_09025

Subsystem: methylerythritol phosphate pathway I